AGORA2 Lachnoclostridium sp YL32: Glycine, serine, alanine, and threonine metabolism
Organism: Lachnoclostridium sp YL32
17 reactions and 30 genes.
Reactions are grouped by the subsystem they have in other AGORA2 strains.

reaction | equation | compartment | EC | gene rule | PMID
aspartate kinase, irreversible | L-aspartate + ATP -> 4-Phospho-L-aspartate + ADP | cytoplasm | - | A4V08_RS35395 or A4V08_RS13180 | -
aspartate-semialdehyde dehydrogenase | L-Aspartate 4-semialdehyde + Nicotinamide adenine dinucleotide phosphate + hydrogenphosphate <-> 4-Phospho-L-aspartate + proton + Nicotinamide adenine dinucleotide phosphate - reduced | cytoplasm | 1.2.1.11 | A4V08_RS02525 | -
Choline sulfate sulfohydrolase | Choline sulfate + Water -> Choline + proton + sulfate | cytoplasm | 3.1.6.6 | A4V08_RS21980 or A4V08_RS20510 or A4V08_RS12145 | -
Glycine Hydroxymethyltransferase, Reversible | L-serine + 5,6,7,8-Tetrahydrofolate <-> Glycine + Water + 5,10-Methylenetetrahydrofolate | cytoplasm | 2.1.2.1 | A4V08_RS26050 | -
glycine-cleavage complex | Glycine + proton + Lipoylprotein -> S-Aminomethyldihydrolipoylprotein + Carbon dioxide | cytoplasm | 1.4.4.2 | A4V08_RS19530 or A4V08_RS19525 | -
glycine cleavage complex | S-Aminomethyldihydrolipoylprotein + 5,6,7,8-Tetrahydrofolate -> Dihydrolipolprotein + 5,10-Methylenetetrahydrofolate + Ammonium | cytoplasm | 2.1.2.10 | A4V08_RS19520 and A4V08_RS19515 | -
glycine-cleavage complex | Dihydrolipolprotein + Nicotinamide adenine dinucleotide -> proton + Lipoylprotein + Nicotinamide adenine dinucleotide - reduced | cytoplasm | 1.8.1.4 | A4V08_RS19540 or A4V08_RS24010 or (A4V08_RS19520 and unknown gene) or (A4V08_RS19525 and A4V08_RS19520 and A4V08_RS19530) | -
Threonine Aldolase | L-threonine <-> Acetaldehyde + Glycine | cytoplasm | 4.1.2.5 | A4V08_RS06100 or A4V08_RS15020 | -
glycerate dehydrogenase | proton + 3-hydroxypyruvate + Nicotinamide adenine dinucleotide - reduced <-> D-glycerate + Nicotinamide adenine dinucleotide | cytoplasm | 1.1.1.29 | A4V08_RS26790 | -
Glycerate dehydrogenase (NADP) | proton + 3-hydroxypyruvate + Nicotinamide adenine dinucleotide phosphate - reduced <-> D-glycerate + Nicotinamide adenine dinucleotide phosphate | cytoplasm | 1.1.1.79, 1.1.1.81 | A4V08_RS26790 | -
homoserine dehydrogenase (NADH) | L-homoserine + Nicotinamide adenine dinucleotide <-> L-Aspartate 4-semialdehyde + proton + Nicotinamide adenine dinucleotide - reduced | cytoplasm | 1.1.1.3 | A4V08_RS23520 or A4V08_RS11970 | -
homoserine dehydrogenase (NADPH) | L-homoserine + Nicotinamide adenine dinucleotide phosphate <-> L-Aspartate 4-semialdehyde + proton + Nicotinamide adenine dinucleotide phosphate - reduced | cytoplasm | 1.1.1.3 | A4V08_RS23520 or A4V08_RS11970 | -
3-Phospho-D-glycerateNAD+ 2-oxidoreductase | 3-Phospho-D-glycerate + Nicotinamide adenine dinucleotide <-> 3-phosphonatooxypyruvate(3-) + proton + Nicotinamide adenine dinucleotide - reduced | cytoplasm | 1.1.1.95 | A4V08_RS07450 or A4V08_RS20630 or A4V08_RS26125 or A4V08_RS24740 or A4V08_RS34105 or A4V08_RS26160 or A4V08_RS17605 | -
Phosphoserine Transaminase | 3-phosphonatooxypyruvate(3-) + L-glutamate -> 2-Oxoglutarate + O-Phospho-L-serine | cytoplasm | 2.6.1.52 | A4V08_RS24735 | -
d_Serine deaminase | D-serine -> Ammonium + Pyruvate | cytoplasm | 4.3.1.18 | A4V08_RS06715 | -
Threonine Synthase | Water + O-phosphonato-L-homoserine(2-) -> hydrogenphosphate + L-threonine | cytoplasm | 4.2.3.1 | A4V08_RS22135 or A4V08_RS30085 | -
L-Threonine Deaminase | L-threonine -> 2-Oxobutanoate + Ammonium | cytoplasm | 4.3.1.19 | A4V08_RS01635 | -